One subsystem of AGORA2 Enterococcus faecalis Merz151, a genome-scale metabolic model of Enterococcus faecalis Merz151, version 2.01: 178 reactions and 186 genes (part 1 of 2).

1. 1,5-Diaminopentane (cadaverine) export
   1,5-Diaminopentane [cytosol] -> 1,5-Diaminopentane [extracellular space]

2. 2-Oxobutanoate transport via proton symport, reversible
   2-Oxobutanoate [extracellular space] + H+ [extracellular space] <-> 2-Oxobutanoate [cytosol] + H+ [cytosol]

3. 4-aminobenzoic acid transport via proton symport
   4-Aminobenzoate [extracellular space] + H+ [extracellular space] -> 4-Aminobenzoate [cytosol] + H+ [cytosol]

4. 5-Fluorouracil transport via Faciliated Diffusion
   5-Fluorouracil [extracellular space] <-> 5-Fluorouracil [cytosol]

5. Acetaldehyde Reversible Transport
   Acetaldehyde [extracellular space] <-> Acetaldehyde [cytosol]

6. N-acetylglucosamine transport via proton symport irreversible
   N-acetyl-D-glucosamine [extracellular space] + H+ [extracellular space] -> N-acetyl-D-glucosamine [cytosol] + H+ [cytosol]

7. N-Acetyl-D-glucosamine transport via PEP:Pyr PTS, EC 2.7.1.69
   N-acetyl-D-glucosamine [extracellular space] + Phosphoenolpyruvate [cytosol] -> N-acetyl-D-glucosamine 6-phosphate(2-) [cytosol] + Pyruvate [cytosol]
   Genes: WOE_RS07575 and (WOE_RS06395 or WOE_RS06390 or WOE_RS11305) and (WOE_RS06390 or WOE_RS06395 or WOE_RS11305) and unknown gene

8. Transport of Pyruvate Reversible via Proton Symport
   H+ [extracellular space] + Pyruvate [extracellular space] <-> H+ [cytosol] + Pyruvate [cytosol]

9. R acetoin diffusion
   (R)-Acetoin [extracellular space] <-> (R)-Acetoin [cytosol]

10. acetate transporter
   Acetate [extracellular space] <-> Acetate [cytosol]

11. adenine transport in via proton symport
   Adenine [extracellular space] + H+ [extracellular space] -> Adenine [cytosol] + H+ [cytosol]

12. Adenosine Transport Cnt3
   Adenosine [extracellular space] + H+ [extracellular space] <-> Adenosine [cytosol] + H+ [cytosol]

13. Adenosylcobalamin transport via ABC system
   Adenosylcobalamin [extracellular space] + ATP [cytosol] + H2O [cytosol] -> Adenosylcobalamin [cytosol] + ADP [cytosol] + H+ [cytosol] + phosphate [cytosol]
   Genes: 1169304.3.1543_56.peg or 1169304.3.1544_55.peg

14. L-alanyl-L-aspartate transport via ABC system
   L-alanyl-L-aspartate [extracellular space] + ATP [cytosol] + H2O [cytosol] -> ADP [cytosol] + L-alanyl-L-aspartate [cytosol] + H+ [cytosol] + phosphate [cytosol]
   Genes: (WOE_RS17855 or WOE_RS08555) or (WOE_RS17845 or WOE_RS08545) or (WOE_RS08550 or WOE_RS17860) or (WOE_RS17580 or WOE_RS05040 or WOE_RS17840 or WOE_RS09405 or WOE_RS16370 or WOE_RS08530 or WOE_RS08065 or WOE_RS17735 or WOE_RS11295 or WOE_RS12610 or WOE_RS04205)

15. L-alanyl-L-glutamine transport via ABC system
   L-alanyl-L-glutamine [extracellular space] + ATP [cytosol] + H2O [cytosol] -> ADP [cytosol] + L-alanyl-L-glutamine [cytosol] + H+ [cytosol] + phosphate [cytosol]
   Genes: (WOE_RS08555 or WOE_RS17855) or (WOE_RS08545 or WOE_RS17845) or (WOE_RS08550 or WOE_RS17860) or (WOE_RS12610 or WOE_RS11295 or WOE_RS04205 or WOE_RS08065 or WOE_RS17735 or WOE_RS09405 or WOE_RS08530 or WOE_RS16370 or WOE_RS17580 or WOE_RS17840 or WOE_RS05040)

16. L-alanyl-L-glutamate transport via ABC system
   L-alanyl-L-glutamate [extracellular space] + ATP [cytosol] + H2O [cytosol] -> ADP [cytosol] + L-alanyl-L-glutamate [cytosol] + H+ [cytosol] + phosphate [cytosol]
   Genes: (WOE_RS17855 or WOE_RS08555) or (WOE_RS08545 or WOE_RS17845) or (WOE_RS17860 or WOE_RS08550) or (WOE_RS04205 or WOE_RS11295 or WOE_RS12610 or WOE_RS17735 or WOE_RS08065 or WOE_RS08530 or WOE_RS16370 or WOE_RS09405 or WOE_RS17840 or WOE_RS05040 or WOE_RS17580)

17. L-alanylglycine transport via ABC system
   L-alanylglycine [extracellular space] + ATP [cytosol] + H2O [cytosol] -> ADP [cytosol] + L-alanylglycine [cytosol] + H+ [cytosol] + phosphate [cytosol]
   Genes: (WOE_RS08555 or WOE_RS17855) or (WOE_RS08545 or WOE_RS17845) or (WOE_RS08550 or WOE_RS17860) or (WOE_RS08065 or WOE_RS17735 or WOE_RS12610 or WOE_RS11295 or WOE_RS04205 or WOE_RS17580 or WOE_RS05040 or WOE_RS17840 or WOE_RS09405 or WOE_RS16370 or WOE_RS08530)

18. L-alanyl-L-histidine transport via ABC system
   L-alanyl-L-histidine [extracellular space] + ATP [cytosol] + H2O [cytosol] -> ADP [cytosol] + L-alanyl-L-histidine [cytosol] + H+ [cytosol] + phosphate [cytosol]
   Genes: (WOE_RS17855 or WOE_RS08555) or (WOE_RS08545 or WOE_RS17845) or (WOE_RS17860 or WOE_RS08550) or (WOE_RS08530 or WOE_RS16370 or WOE_RS09405 or WOE_RS05040 or WOE_RS17840 or WOE_RS17580 or WOE_RS04205 or WOE_RS11295 or WOE_RS12610 or WOE_RS17735 or WOE_RS08065)

19. L-alanyl-L-leucine transport via ABC system
   L-alanyl-L-leucine [extracellular space] + ATP [cytosol] + H2O [cytosol] -> ADP [cytosol] + L-alanyl-L-leucine [cytosol] + H+ [cytosol] + phosphate [cytosol]
   Genes: (WOE_RS08555 or WOE_RS17855) or (WOE_RS17845 or WOE_RS08545) or (WOE_RS17860 or WOE_RS08550) or (WOE_RS16370 or WOE_RS08530 or WOE_RS09405 or WOE_RS05040 or WOE_RS17840 or WOE_RS17580 or WOE_RS04205 or WOE_RS12610 or WOE_RS11295 or WOE_RS17735 or WOE_RS08065)

20. Transport of Alanine via Pat4
   L-alanine [extracellular space] <-> L-alanine [cytosol]
   Genes: 1169304.3.1090.peg

21. L-alanyl-L-threonine transport via ABC system
   L-alanyl-L-threonine [extracellular space] + ATP [cytosol] + H2O [cytosol] -> ADP [cytosol] + L-alanyl-L-threonine [cytosol] + H+ [cytosol] + phosphate [cytosol]
   Genes: (WOE_RS17855 or WOE_RS08555) or (WOE_RS08545 or WOE_RS17845) or (WOE_RS17860 or WOE_RS08550) or (WOE_RS17580 or WOE_RS17840 or WOE_RS05040 or WOE_RS09405 or WOE_RS16370 or WOE_RS08530 or WOE_RS08065 or WOE_RS17735 or WOE_RS12610 or WOE_RS11295 or WOE_RS04205)

22. Allatoin transport in via proton symport
   Allantoin [extracellular space] + H+ [extracellular space] <-> Allantoin [cytosol] + H+ [cytosol]
   Genes: WOE_RS18565 or WOE_RS17360

23. arbutin transport via PEP:Pyr PTS
   Arbutin [extracellular space] + Phosphoenolpyruvate [cytosol] -> Arbutin 6-phosphate [cytosol] + Pyruvate [cytosol]
   Genes: unknown gene and (WOE_RS05290 or WOE_RS14715 or WOE_RS11735) and (WOE_RS14715 or WOE_RS05290 or WOE_RS11735) and (WOE_RS11735 or WOE_RS14715 or WOE_RS05290) and WOE_RS07575

24. L-arabinose transport via ABC system, EC 3.6.3.17
   L-arabinose [extracellular space] + ATP [cytosol] + H2O [cytosol] -> ADP [cytosol] + L-arabinose [cytosol] + H+ [cytosol] + phosphate [cytosol]
   Genes: (WOE_RS14235 and WOE_RS14240 and WOE_RS14245) or WOE_RS08685

25. L-arginine transport via ABC system, EC 3.6.3.21
   L-arginine [extracellular space] + ATP [cytosol] + H2O [cytosol] -> ADP [cytosol] + L-arginine [cytosol] + H+ [cytosol] + phosphate [cytosol]
   Genes: 1169304.3.881_30.peg

26. Y+Lat2 Utilized Transport
   L-arginine [extracellular space] + Ornithine [cytosol] <-> L-arginine [cytosol] + Ornithine [extracellular space]
   Genes: 1169304.3.144.peg

27. L arginine transport in via proton symport
   L-arginine [extracellular space] + H+ [extracellular space] -> L-arginine [cytosol] + H+ [cytosol]

28. arsenobetaine transport in via ABC system
   Arsenobetaine [extracellular space] + ATP [cytosol] + H2O [cytosol] -> ADP [cytosol] + Arsenobetaine [cytosol] + H+ [cytosol] + phosphate [cytosol]
   Genes: WOE_RS15710 and WOE_RS15715 and WOE_RS15715

29. L-asparagine reversible transport via proton symport
   L-asparagine [extracellular space] + H+ [extracellular space] <-> L-asparagine [cytosol] + H+ [cytosol]

30. L-aspartate reversible transport via proton symport
   L-aspartate [extracellular space] + H+ [extracellular space] <-> L-aspartate [cytosol] + H+ [cytosol]

31. Calcium transport via proton antiport, irreversible
   calcium(2+) [extracellular space] + H+ [cytosol] -> calcium(2+) [cytosol] + H+ [extracellular space]

32. Cob(1)alamin transport via ABC system, EC 3.6.3.33
   ATP [cytosol] + Cob(I)alamin [extracellular space] + H2O [cytosol] -> ADP [cytosol] + Cob(I)alamin [cytosol] + H+ [cytosol] + phosphate [cytosol]
   Genes: unknown gene and WOE_RS11890 and WOE_RS11885 and WOE_RS11880

33. Cob(II)alamin transport via ABC system
   ATP [cytosol] + Cob(II)alamin [extracellular space] + H2O [cytosol] -> ADP [cytosol] + Cob(II)alamin [cytosol] + H+ [cytosol] + phosphate [cytosol]
   Genes: WOE_RS11885 and WOE_RS11880 and WOE_RS11890

34. cadmium transport out via ABC system, EC 3.6.3.3, 3.6.3.46
   ATP [cytosol] + Cadmium [cytosol] + H2O [cytosol] -> ADP [cytosol] + Cadmium [extracellular space] + H+ [cytosol] + phosphate [cytosol]
   Genes: WOE_RS08360 or WOE_RS07800 or WOE_RS11095

35. cellobiose transport via PEPPyr PTS
   cellobiose [extracellular space] + Phosphoenolpyruvate [cytosol] -> 6-Phospho-beta-D-glucosyl-(1,4)-D-glucose [cytosol] + Pyruvate [cytosol]
   Genes: ((WOE_RS09870 or WOE_RS09100 or WOE_RS09070 or WOE_RS08185 or WOE_RS05395 or WOE_RS11365 or WOE_RS18165 or WOE_RS12785) and (WOE_RS18160 or WOE_RS09095)) or (WOE_RS09090 or WOE_RS09865 or WOE_RS09065 or WOE_RS18170 or WOE_RS12505)

36. L-cysteinylglycine transport via ABC system
   ATP [cytosol] + L-cysteinylglycine [extracellular space] + H2O [cytosol] -> ADP [cytosol] + L-cysteinylglycine [cytosol] + H+ [cytosol] + phosphate [cytosol]
   Genes: (WOE_RS08555 or WOE_RS17855) or (WOE_RS17845 or WOE_RS08545) or (WOE_RS17860 or WOE_RS08550) or (WOE_RS08530 or WOE_RS16370 or WOE_RS09405 or WOE_RS05040 or WOE_RS17840 or WOE_RS17580 or WOE_RS04205 or WOE_RS11295 or WOE_RS12610 or WOE_RS17735 or WOE_RS08065)

37. choline transport via ABC system
   ATP [cytosol] + Choline [extracellular space] + H2O [cytosol] -> ADP [cytosol] + Choline [cytosol] + H+ [cytosol] + phosphate [cytosol]
   Genes: WOE_RS08325 and WOE_RS08315 and WOE_RS08320 and WOE_RS08310

38. Choline ABC transport
   ATP [cytosol] + Choline sulfate [extracellular space] + H2O [cytosol] -> ADP [cytosol] + Choline sulfate [cytosol] + H+ [cytosol] + phosphate [cytosol]
   Genes: WOE_RS08320 and WOE_RS08310 and WOE_RS08315 and WOE_RS08325

39. citrate transport in via proton symport
   Citrate [extracellular space] + H+ [extracellular space] -> Citrate [cytosol] + H+ [cytosol]

40. CO2 Transporter via Diffusion
   CO2 [extracellular space] <-> CO2 [cytosol]

41. cobalt transport in/out via permease (no H+)
   Co2+ [cytosol] <-> Co2+ [extracellular space]
   Genes: WOE_RS08940

42. L-carnitine transport via ABC system
   ATP [cytosol] + L-Carnitine [extracellular space] + H2O [cytosol] -> ADP [cytosol] + L-Carnitine [cytosol] + H+ [cytosol] + phosphate [cytosol]
   Genes: WOE_RS08325 and WOE_RS08310 and WOE_RS08320 and WOE_RS08315

43. cytosine transport in via proton symport
   cytosine [extracellular space] + H+ [extracellular space] -> cytosine [cytosol] + H+ [cytosol]
   Genes: WOE_RS18565

44. Crotono-betaine ABC transport
   ATP [cytosol] + crotonobetaine [extracellular space] + H2O [cytosol] -> ADP [cytosol] + crotonobetaine [cytosol] + H+ [cytosol] + phosphate [cytosol]
   Genes: WOE_RS15715 and WOE_RS15715 and WOE_RS15710

45. L-cysteine reversible transport via proton symport
   L-cysteine [extracellular space] + H+ [extracellular space] <-> L-cysteine [cytosol] + H+ [cytosol]

46. Gemcitabine (2,2-difluorodeoxycytidine) Purine nucleoside ABC transporter
   ATP [cytosol] + Gemcitabine [extracellular space] + H2O [cytosol] -> ADP [cytosol] + Gemcitabine [cytosol] + H+ [cytosol] + phosphate [cytosol]
   Genes: 1169304.3.165_22.peg or 1169304.3.166_22.peg or 1169304.3.167_23.peg or 1169304.3.168_24.peg or 1169304.3.169_25.peg

47. 2,2-Difluorodeoxyuridine export
   2,2-Difluorodeoxyuridine [cytosol] -> 2,2-Difluorodeoxyuridine [extracellular space]
   Genes: 1169304.3.165_22.peg or 1169304.3.166_22.peg or 1169304.3.167_23.peg or 1169304.3.168_24.peg or 1169304.3.169_25.peg

48. L-Dopa/Dopamine antiport
   L-dopa [extracellular space] + Dopamine [cytosol] <-> L-dopa [cytosol] + Dopamine [extracellular space]
   Genes: 1169304.3.617.peg

49. L-Dopa/Dopamine antiport via Na+ and proton
   L-dopa [extracellular space] + Dopamine [cytosol] + H+ [cytosol] + Sodium [extracellular space] <-> L-dopa [cytosol] + Dopamine [extracellular space] + H+ [extracellular space] + Sodium [cytosol]
   Genes: 1169304.3.618.peg

50. Deoxyribose transport via ABC system
   ATP [cytosol] + 2-deoxy-D-ribose [extracellular space] + H2O [cytosol] -> ADP [cytosol] + 2-deoxy-D-ribose [cytosol] + H+ [cytosol] + phosphate [cytosol]
   Genes: unknown genes and WOE_RS17175 and unknown gene

51. D-Lactate Transport via Proton Symport
   H+ [extracellular space] + D-lactate [extracellular space] <-> H+ [cytosol] + D-lactate [cytosol]

52. Ethanolamine transport in via proton symport
   Ethanolamine [extracellular space] + H+ [extracellular space] -> Ethanolamine [cytosol] + H+ [cytosol]
   Genes: WOE_RS11790

53. ethanol reversible transport via proton symport
   Ethanol [extracellular space] + H+ [extracellular space] <-> Ethanol [cytosol] + H+ [cytosol]

54. 5-fluorocytosine transport via Faciliated Diffusion
   5-Fluorocytosine [extracellular space] <-> 5-Fluorocytosine [cytosol]

55. iron (II) transport via ABC system
   ATP [cytosol] + Fe2+ [extracellular space] + H2O [cytosol] -> ADP [cytosol] + Fe2+ [cytosol] + H+ [cytosol] + phosphate [cytosol]
   Genes: WOE_RS05945

56. iron (III) transport via ABC system, EC 3.6.3.30
   ATP [cytosol] + Fe3+ [extracellular space] + H2O [cytosol] -> ADP [cytosol] + Fe3+ [cytosol] + H+ [cytosol] + phosphate [cytosol]

57. Ferrichrome transport via ABC module
   ATP [cytosol] + Ferrichrome [extracellular space] + H2O [cytosol] -> ADP [cytosol] + Ferrichrome [cytosol] + H+ [cytosol] + phosphate [cytosol]
   Genes: (WOE_RS17745 and (WOE_RS17755 or WOE_RS17750) and WOE_RS17740) or unknown genes and WOE_RS04570 and unknown gene)

58. Folate Transport by ABCa11
   ATP [cytosol] + Folate [cytosol] + H2O [cytosol] -> ADP [cytosol] + Folate [extracellular space] + H+ [cytosol] + phosphate [cytosol]
   Genes: 1169304.3.928_25.peg

59. Folate secretion
   Folate [cytosol] -> Folate [extracellular space]

60. formate transport in via proton symport
   Formate [extracellular space] + H+ [extracellular space] <-> Formate [cytosol] + H+ [cytosol]
   Genes: WOE_RS17690 or WOE_RS11025

61. D-fructose transport via PEP:Pyr PTS
   D-Fructose [extracellular space] + Phosphoenolpyruvate [cytosol] -> D-Fructose 1-phosphate [cytosol] + Pyruvate [cytosol]
   Genes: unknown gene and (WOE_RS07605 or WOE_RS14615) and (WOE_RS07605 or WOE_RS14615) and (WOE_RS14615 or WOE_RS07605) and WOE_RS07575

62. Transport of D-Fructose via Uniport
   D-Fructose [extracellular space] <-> D-Fructose [cytosol]

63. Galactitol transport via PEP:Pyr PTS
   galactitol [extracellular space] + Phosphoenolpyruvate [cytosol] -> Galactitol 1-phosphate [cytosol] + Pyruvate [cytosol]
   Genes: WOE_RS07575 and WOE_RS14670 and WOE_RS14665 and WOE_RS14660 and unknown gene

64. D-galactose transport via ABC system, EC 3.6.3.17
   ATP [cytosol] + D-Galactose [extracellular space] + H2O [cytosol] -> ADP [cytosol] + D-Galactose [cytosol] + H+ [cytosol] + phosphate [cytosol]

65. Galactose Transport (Uniport)
   D-Galactose [extracellular space] <-> D-Galactose [cytosol]

66. D-glucosamine transport via PEP:Pyr PTS
   D-Glucosamine [extracellular space] + Phosphoenolpyruvate [cytosol] -> D-Glucosamine 6-phosphate [cytosol] + Pyruvate [cytosol]
   Genes: WOE_RS07575 and unknown gene

67. gbbtn[c] ABC transport
   ATP [cytosol] + gamma-butyrobetaine [extracellular space] + H2O [cytosol] -> ADP [cytosol] + gamma-butyrobetaine [cytosol] + H+ [cytosol] + phosphate [cytosol]
   Genes: WOE_RS15710 and WOE_RS15715 and WOE_RS15715

68. D-gluconate transport via proton symport, reversible
   D-gluconate [extracellular space] + H+ [extracellular space] <-> D-gluconate [cytosol] + H+ [cytosol]

69. D-glucose transport via ABC system, EC 3.6.3.17
   ATP [cytosol] + D-glucose [extracellular space] + H2O [cytosol] -> ADP [cytosol] + D-glucose [cytosol] + H+ [cytosol] + phosphate [cytosol]
   Genes: (WOE_RS14245 and WOE_RS14235 and WOE_RS14240) or WOE_RS08685

70. D-glucose transport via PEP:Pyr PTS
   D-glucose [extracellular space] + Phosphoenolpyruvate [cytosol] -> D-Glucose 6-phosphate [cytosol] + Pyruvate [cytosol]
   Genes: unknown genes and WOE_RS14985) or unknown genes and WOE_RS07575 and unknown gene and WOE_RS14985) or ((WOE_RS04055 or WOE_RS08785) and (WOE_RS08785 or WOE_RS04055))

71. L-glutamine transport via ABC system, EC 3.6.3.21
   ATP [cytosol] + L-glutamine [extracellular space] + H2O [cytosol] -> ADP [cytosol] + L-glutamine [cytosol] + H+ [cytosol] + phosphate [cytosol]
   Genes: 1169304.3.1575_24.peg

72. L-glutamate transport via proton symport, reversible
   L-glutamate [extracellular space] + H+ [extracellular space] <-> L-glutamate [cytosol] + H+ [cytosol]
   Genes: WOE_RS05570

73. Glycyl-L-asparagine transport via ABC system
   ATP [cytosol] + Glycyl-L-asparagine [extracellular space] + H2O [cytosol] -> ADP [cytosol] + Glycyl-L-asparagine [cytosol] + H+ [cytosol] + phosphate [cytosol]
   Genes: (WOE_RS08555 or WOE_RS17855) or (WOE_RS17845 or WOE_RS08545) or (WOE_RS17860 or WOE_RS08550) or (WOE_RS04205 or WOE_RS12610 or WOE_RS11295 or WOE_RS17735 or WOE_RS08065 or WOE_RS16370 or WOE_RS08530 or WOE_RS09405 or WOE_RS17840 or WOE_RS05040 or WOE_RS17580)

74. Glycyl-L-aspartate transport via ABC system
   ATP [cytosol] + Glycyl-L-aspartate [extracellular space] + H2O [cytosol] -> ADP [cytosol] + Glycyl-L-aspartate [cytosol] + H+ [cytosol] + phosphate [cytosol]
   Genes: (WOE_RS17855 or WOE_RS08555) or (WOE_RS17845 or WOE_RS08545) or (WOE_RS17860 or WOE_RS08550) or (WOE_RS08065 or WOE_RS17735 or WOE_RS11295 or WOE_RS12610 or WOE_RS04205 or WOE_RS17580 or WOE_RS17840 or WOE_RS05040 or WOE_RS09405 or WOE_RS16370 or WOE_RS08530)

75. Glycine betaine transport via ABC system
   ATP [cytosol] + glycine betaine [extracellular space] + H2O [cytosol] -> ADP [cytosol] + glycine betaine [cytosol] + H+ [cytosol] + phosphate [cytosol]
   Genes: (WOE_RS15710 and WOE_RS15715 and WOE_RS15715) or WOE_RS07360 or WOE_RS07365 or WOE_RS15710

76. Gly-Cys ABC transporter
   ATP [cytosol] + Gly-Cys [extracellular space] + H2O [cytosol] -> ADP [cytosol] + Gly-Cys [cytosol] + H+ [cytosol] + phosphate [cytosol]
   Genes: (WOE_RS08555 or WOE_RS17855) or (WOE_RS17845 or WOE_RS08545) or (WOE_RS17860 or WOE_RS08550) or (WOE_RS04205 or WOE_RS11295 or WOE_RS12610 or WOE_RS17735 or WOE_RS08065 or WOE_RS16370 or WOE_RS08530 or WOE_RS09405 or WOE_RS05040 or WOE_RS17840 or WOE_RS17580)

77. Glycerol Transport via Channel
   Glycerol [cytosol] <-> Glycerol [extracellular space]
   Genes: WOE_RS13140

78. Glycyl-L-glutamine transport via ABC system
   ATP [cytosol] + Glycyl-L-glutamine [extracellular space] + H2O [cytosol] -> ADP [cytosol] + Glycyl-L-glutamine [cytosol] + H+ [cytosol] + phosphate [cytosol]
   Genes: (WOE_RS08555 or WOE_RS17855) or (WOE_RS17845 or WOE_RS08545) or (WOE_RS17860 or WOE_RS08550) or (WOE_RS05040 or WOE_RS17840 or WOE_RS17580 or WOE_RS08530 or WOE_RS16370 or WOE_RS09405 or WOE_RS17735 or WOE_RS08065 or WOE_RS04205 or WOE_RS12610 or WOE_RS11295)

79. Glycyl-L-glutamate transport via ABC system
   ATP [cytosol] + Glycyl-L-glutamate [extracellular space] + H2O [cytosol] -> ADP [cytosol] + Glycyl-L-glutamate [cytosol] + H+ [cytosol] + phosphate [cytosol]
   Genes: (WOE_RS17855 or WOE_RS08555) or (WOE_RS17845 or WOE_RS08545) or (WOE_RS08550 or WOE_RS17860) or (WOE_RS08065 or WOE_RS17735 or WOE_RS12610 or WOE_RS11295 or WOE_RS04205 or WOE_RS17580 or WOE_RS17840 or WOE_RS05040 or WOE_RS09405 or WOE_RS16370 or WOE_RS08530)

80. Transport of Glycylleucine by the Apical Pept1 Amino Acid Transporters
   Glycylleucine [extracellular space] + H+ [extracellular space] -> Glycylleucine [cytosol] + H+ [cytosol]
   Genes: (WOE_RS17855 or WOE_RS08555) or (WOE_RS08545 or WOE_RS17845) or (WOE_RS17860 or WOE_RS08550) or (WOE_RS04205 or WOE_RS12610 or WOE_RS11295 or WOE_RS17735 or WOE_RS08065 or WOE_RS16370 or WOE_RS08530 or WOE_RS09405 or WOE_RS17840 or WOE_RS05040 or WOE_RS17580)

81. Glycyl-L-methionine transport via ABC system
   ATP [cytosol] + Glycyl-L-methionine [extracellular space] + H2O [cytosol] -> ADP [cytosol] + Glycyl-L-methionine [cytosol] + H+ [cytosol] + phosphate [cytosol]
   Genes: (WOE_RS17855 or WOE_RS08555) or (WOE_RS08545 or WOE_RS17845) or (WOE_RS17860 or WOE_RS08550) or (WOE_RS12610 or WOE_RS11295 or WOE_RS04205 or WOE_RS08065 or WOE_RS17735 or WOE_RS09405 or WOE_RS08530 or WOE_RS16370 or WOE_RS17580 or WOE_RS05040 or WOE_RS17840)

82. Glycyl-L-phenylalanine transport via ABC system
   ATP [cytosol] + Glycylphenylalanine [extracellular space] + H2O [cytosol] -> ADP [cytosol] + Glycylphenylalanine [cytosol] + H+ [cytosol] + phosphate [cytosol]
   Genes: (WOE_RS08555 or WOE_RS17855) or (WOE_RS08545 or WOE_RS17845) or (WOE_RS17860 or WOE_RS08550) or (WOE_RS08530 or WOE_RS16370 or WOE_RS09405 or WOE_RS17840 or WOE_RS05040 or WOE_RS17580 or WOE_RS04205 or WOE_RS11295 or WOE_RS12610 or WOE_RS17735 or WOE_RS08065)

Subsystem: Transport, extracellular